One subsystem of 1496.3066.PATRIC.KEGGprot.bhi (csbl/cdifficile_diet_interactions), a genome-scale metabolic model of an organism or community that the file does not name: 9 reactions and 25 genes.
The model file names no subsystems; reactions are grouped by the subsystem or pathway that their identifiers have in BiGG, VMH, KEGG or MetaCyc, so a group may be only a fragment of its pathway.
The model names genes by KEGG entries, such as pdc:CDIF630_03933. These are probably homologs, not this organism's own genes.

reaction | equation | compartment | EC | gene rule | PMID
(R)-S-Lactoylglutathione methylglyoxal-lyase (isomerizing) | (R)-S-Lactoylglutathione <-> 2-Oxopropanal + GSH | cytosol | 4.4.1.5 | pdc:CDIF630_03933 or pdu:PDUR_27595 or cdf:CD630_11340 or blon:BLIJ_0295 or efc:EFAU004_01644 | -
Glyoxalase Ii | H2O + (R)-S-Lactoylglutathione <-> GSH + H+ + D-Lactate | cytosol | 3.1.2.6 | ckl:CKL_3322 or haxi:HAALTHF_35130n or vpn:A21D_01442 or paej:H70737_11670 or cck:Ccar_10345 or asul:DFR86_10350 or cdf:CD630_27420 or hals:D7D81_11320 or roc:HF520_14930 | -
D-Lactate Dehydrogenase | D-Lactate + NAD <-> NADH + Pyruvate + H+ | cytosol | 1.1.1.28 | cdf:CD630_03940 | -
Pyruvate Formate Lyase | CoA + Pyruvate <-> Acetyl-CoA + Formate | cytosol | 2.3.1.54 | dhy:DESAM_21113 or pca:Pcar_1397 or cno:NT01CX_0385 or cdf:CD630_07590 or cazo:G3A45_10220 | -
ATP:pyruvate, water phosphotransferase | H2O + ATP + Pyruvate -> Phosphate + AMP + Phosphoenolpyruvate + 3 H+ | cytosol | 2.7.9.2 | mig:Metig_0773 | -
NTP:pyruvate O2-phosphotransferase | NTP + Pyruvate <-> NDP + Phosphoenolpyruvate + H+ | cytosol | 2.7.1.40 | cdc:CD196_3170 | -
Ppdk | ATP + Phosphate + Pyruvate -> PPi + AMP + Phosphoenolpyruvate + 2 H+ | cytosol | 2.7.9.1 | cdc:CD196_2254 | -
'malic' enzyme | NAD + L-Malate <-> NADH + CO2 + Pyruvate | cytosol | 1.1.1.38, 1.1.1.39 | pdc:CDIF630_01141 | -
Lactate Racemase | L-Lactate <-> D-Lactate | cytosol | 5.1.2.1 | cdf:CD630_11700 | -

Genes: dhy:DESAM_21113, pca:Pcar_1397, cno:NT01CX_0385, cdf:CD630_07590, cazo:G3A45_10220, mig:Metig_0773, cdf:CD630_03940, cdc:CD196_3170, pdc:CDIF630_03933, pdu:PDUR_27595, cdf:CD630_11340, blon:BLIJ_0295, efc:EFAU004_01644, ckl:CKL_3322, haxi:HAALTHF_35130n, vpn:A21D_01442, paej:H70737_11670, cck:Ccar_10345, asul:DFR86_10350, cdf:CD630_27420, hals:D7D81_11320, roc:HF520_14930, cdc:CD196_2254, cdf:CD630_11700, pdc:CDIF630_01141

Subsystem: Pyruvate metabolism